iJO1366_Atsumi2008 (zakandrewking/hindsight): Nitrogen Metabolism
Organism: Escherichia coli str. K-12 substr. MG1655
13 reactions and 16 genes.

- H2O + O2 + Dopamine → Hydrogen peroxide + 3,4-Dihydroxyphenylacetaldehyde + Ammonium in the periplasm. 4-(2-Aminoethyl)-1,2-benzenediol:oxygen oxidoreductase(deaminating)(flavin-containing) (EC 1.4.3.21, 1.4.3.4, 1.4.9.2), encoded by tynA.
- H2O + Allantoin → Allantoate + H+ in the cytosol. Allantoinase (EC 3.5.2.5), encoded by allB.
- Bicarbonate + Cyanate + 3 H+ → 2 CO2 + Ammonium in the cytosol. Cyanate aminohydrolase (EC 4.2.1.104), encoded by cynS.
- H+ + 2 Nitric oxide + NADH → H2O + NAD+ + Nitrous oxide in the cytosol. NADH:flavorubredoxin oxidoreductase (EC 1.7.1.14), encoded by norV and norW.
- Ubiquinol-8 [cytosol] + Nitrate [periplasm] → H2O [periplasm] + Nitrite [periplasm] + Ubiquinone-8 [cytosol]. Nitrate reductase (Ubiquinol-8), encoded by (napB and napA) and napC and napG and napH.
- 2 H+ [periplasm] + 3 Ubiquinol-8 [cytosol] + Nitrite [periplasm] → Ammonium [periplasm] + 2 H2O [periplasm] + 3 Ubiquinone-8 [cytosol]. Nitrite Reductase (Ubiquinole-8, periplasm), encoded by nrfA and nrfB and nrfC and nrfD.
- 2 H+ [periplasm] + Nitrite [periplasm] + 3 Menaquinol 8 [cytosol] → 3 Menaquinone 8 [cytosol] + Ammonium [periplasm] + 2 H2O [periplasm]. Nitrite Reductase (Menaquinole-8, periplasm), encoded by nrfA and nrfB and nrfC and nrfD.
- Nitrate [periplasm] + Menaquinol 8 [cytosol] → H2O [periplasm] + Nitrite [periplasm] + Menaquinone 8 [cytosol]. Nitrate reductase (Menaquinol-8) (periplasm) (EC 1.7.99.4), encoded by (napB and napA) and napC.
- 2 O2 + 2 Nitric oxide + NADH → 2 Nitrate + H+ + NAD+ in the cytosol. Nitric oxide dioxygenase (EC 1.14.12.17), encoded by hmp.
- 2 O2 + NADPH + 2 Nitric oxide → NADP+ + 2 Nitrate + H+ in the cytosol. Nitric oxide dioxygenase (EC 1.14.12.17), encoded by hmp.
- Phenethylamine + H2O + O2 → Hydrogen peroxide + Phenylacetaldehyde + Ammonium in the periplasm. Phenethylamine oxidase (EC 1.4.3.21, 1.4.3.22, 1.4.3.4), encoded by tynA.
- H2O + O2 + Tyramine → Hydrogen peroxide + 4-Hydroxyphenylacetaldehyde + Ammonium in the periplasm. Tyramine:oxygen oxidoreductase(deaminating)(flavin-containing) (periplasm) (EC 1.4.3.21, 1.4.3.22, 1.4.3.4), encoded by tynA.
- (-)-Ureidoglycolate + H2O + 2 H+ → Glyoxylate + CO2 + 2 Ammonium in the cytosol. Ureidoglycolate hydrolase (EC 3.5.1.116, 3.5.3.19), encoded by allA.